One subsystem of AGORA2 Escherichia coli P0305260 2, a genome-scale metabolic model of Escherichia coli P0305260 2, version 2.01: 10 reactions and 16 genes.

1. glutamate racemase, EC 5.1.1.3
   D-Glutamate <=> L-glutamate  (cytosol)
   Genes: 1125645.3.4371.peg
   MetaNetX MNXR31606

2. 4-aminobutyrate transaminase, EC 2.6.1.19
   4-Aminobutanoate + 2-Oxoglutarate <=> L-glutamate + Succinic semialdehyde  (cytosol)
   Genes: ECP03052602_RS15030 or ECP03052602_RS08170
   MetaNetX MNXR30569

3. L-Alanine Transaminase, EC 2.6.1.2
   2-Oxoglutarate + L-alanine <=> L-glutamate + Pyruvate  (cytosol)
   Genes: 1125645.3.2567.peg
   Rhea 19456; KEGG R00258; MetaNetX MNXR95698

4. Glutamine Synthetase, EC 6.3.1.2
   ATP + L-glutamate + Ammonium => ADP + L-glutamine + H+ + phosphate  (cytosol)
   Genes: 1125645.3.4262_18.peg
   Rhea 16172; KEGG R00253; MetaNetX MNXR100024

5. glutaminase, EC 1.4.1.13, 1.4.7.1, 3.5.1.2, 3.5.1.38, 4.3.3.6, 6.3.4.2, 6.3.5.2, 6.3.5.4, 6.3.5.5
   L-glutamine + H2O => L-glutamate + Ammonium  (cytosol)
   Genes: 1125645.3.1746.peg or 1125645.3.669.peg
   Rhea 15892; KEGG R00256; MetaNetX MNXR100030

6. Glutamate Decarboxylase, EC 4.1.1.15
   L-glutamate + H+ => 4-Aminobutanoate + CO2  (cytosol)
   Genes: ECP03052602_RS08865 or ECP03052602_RS19680 or ECP03052602_RS08870 or ECP03052602_RS00385
   Rhea 17788; KEGG R00261; MetaNetX MNXR95942

7. L-Glutamate:NADP+ oxidoreductase (transaminating), EC 1.4.1.13
   2 L-glutamate + NADP+ <=> 2-Oxoglutarate + L-glutamine + H+ + NADPH  (cytosol)
   Genes: ECP03052602_RS14920 and ECP03052602_RS18145
   MetaNetX MNXR31609

8. glutamate synthase (NADH2), EC 1.4.1.13
   2-Oxoglutarate + L-glutamine + H+ + NADH => 2 L-glutamate + NAD+  (cytosol)
   Genes: 1125645.3.3561_1.peg or 1125645.3.3562_2.peg
   MetaNetX MNXR31608

9. 1-pyrroline-5-carboxylate dehydrogenase, EC 1.5.1.12
   1-Pyrroline-5-carboxylate + 2 H2O + NAD+ => L-glutamate + H+ + NADH  (cytosol)
   Genes: ECP03052602_RS06340
   MetaNetX MNXR69619

10. 1-pyrroline-5-carboxylate dehydrogenase, EC 1.5.1.12
   L-Glutamate 5-semialdehyde + H2O + NAD+ => L-glutamate + 2 H+ + NADH  (cytosol)
   Genes: ECP03052602_RS06340
   MetaNetX MNXR32297

Subsystem: Glutamate metabolism